GCA_003697165.2 (dienerlab/2026_strain_course): 3,8-divinyl-chlorophyllide a biosynthesis I (aerobic, light-dependent)
Organism: an organism or community that the file does not name
7 reactions and 3 genes.

reaction | equation | compartment | EC | gene rule | PMID
rxn02288_c0: Uroporphyrinogen-III carboxy-lyase | 4 H+ + UroporphyrinogenIII → 4 CO2 + CoproporphyrinogenIII | cytosol | 4.1.1.37 | CP033092_2_4290 | -
rxn02303_c0: Coproporphyrinogen:oxygen oxidoreductase(decarboxylating) | 2 H+ + O2 + CoproporphyrinogenIII → 2 H2O + 2 CO2 + ProtoporphyrinogenIX | cytosol | 1.3.3.3 | CP033092_2_1369 | -
rxn02304_c0: Protoporphyrinogen-IX:oxygen oxidoreductase | 3 O2 + 2 ProtoporphyrinogenIX → 6 H2O + 2 Protoporphyrin | cytosol | 1.3.3.4 | CP033092_2_4432 | -
rxn09179_c0: protoporphyrinogen oxidase (aerobic) | 1.5 O2 + ProtoporphyrinogenIX → 3 H2O + Protoporphyrin | cytosol | 1.3.3.4 | CP033092_2_4432 | -
rxn09180_c0: protoporphyrinogen oxidase (anaerobic) | 3 Fumarate + ProtoporphyrinogenIX → Protoporphyrin + 3 Succinate | cytosol | 1.3.3.4 | CP033092_2_4432 | -
rxn12220_c0: coproporphyrinogen oxidase | 2 H+ + 2 O2 + CoproporphyrinogenIII → 2 CO2 + 2 H2O2 + ProtoporphyrinogenIX | cytosol | 1.3.3.3 | CP033092_2_1369 | -
rxn03384_c0: Uroporphyrinogen I carboxy-lyase | 4 H+ + UroporphyrinogenI → 4 CO2 + CoproporphyrinogenI | cytosol | 4.1.1.37 | CP033092_2_4290 | -